A KEGG organism pathway
Organism: Enterococcus faecalis DENG1 (Prokaryotes > Bacteria > Bacilli > Enterococcus)
Derived from the reference map by orthology, which does not show that the pathway is active here.

## Interactions and regulation (reference wiring, genes placed by orthology)
  Orthophosphate is linked to the complex of pstB + pstA + pstC + pstS (relation type not given).
  L-Glutamine is linked to the complex of DENG_00813 [glnQ] + DENG_00814 [glnH] (relation type not given).
  Teichoic acid is linked to the complex of DENG_02229 [tagH] + DENG_02230 [tagG] (relation type not given).
  L-Aspartate/L-Glutamate/L-Glutamine is linked to the complex of DENG_01255 [peb1A] + DENG_01253 [peb1B]/DENG_01254 [peb1B] + DENG_01257 [peb1C] (relation type not given).
  Spermidine/Putrescine is linked to the complex of potA + potB + potC + potD (relation type not given).
  Molybdate is linked to the complex of modB + modA (relation type not given).
  Bacitracin is linked to the complex of DENG_02694 [bceA] + DENG_02693 [bceB] (relation type not given).
  L-Arginine/L-Lysine/L-Histidine is linked to the complex of DENG_00944 [artQ] + DENG_00941 [artR] (relation type not given).
  Maltose/Maltodextrin is linked to msmX/DENG_02808 [msmX] (relation type not given).
  Betaine/Choline/L-Proline is linked to the complex of proV + proW (relation type not given).
  Betaine/Choline/L-Proline is linked to the complex of DENG_00703 [opuA]/DENG_00912 [opuA] + DENG_00908 [opuBD]/DENG_00911 [opuBD] + DENG_00704 [opuC]/DENG_00910 [opuC] (relation type not given).
  Galactose oligosaccharide/Cyclomaltodextrin/Maltodextrin is linked to the complex of msmX/DENG_02808 [msmX] + malG + malF + malE (relation type not given).
  L-Lysine is linked to the complex of DENG_00222 [lysY] + DENG_00223 [lysX1] (relation type not given).
  Melibiose/Raffinose/Isomaltotriose is linked to msmX/DENG_02808 [msmX] (relation type not given).
  Mannitol/D-Sorbitol is linked to msmX/DENG_02808 [msmX] (relation type not given).
  D-Methionine is linked to the complex of metN + metI + metQ (relation type not given).
  Sucrose/Maltose/alpha,alpha-Trehalose is linked to msmX/DENG_02808 [msmX] (relation type not given).
  Aldotetraouronic acid is linked to the complex of DENG_01378 [lplC]/DENG_02272 [lplC] + DENG_01377 [lplB]/DENG_02273 [lplB] + DENG_01379 [lplA]/DENG_02270 [lplA] (relation type not given).
  Oligopeptide is linked to the complex of oppF + oppD + oppC + oppB + oppA group (oppA, DENG_00617 [oppA], DENG_00862 [oppA], DENG_01680 [oppA], DENG_01974 [oppA], DENG_02665 [oppA], DENG_02967 [oppA]) (relation type not given).
  Cellobiose is linked to msmX/DENG_02808 [msmX] (relation type not given).
  alpha-1,5-L-Arabinobiose/alpha-1,5-L-Arabinotriose/alpha-1,5-L-Arabinotetraose is linked to msmX/DENG_02808 [msmX] (relation type not given).
  Chitobiose is linked to msmX/DENG_02808 [msmX] (relation type not given).
  Manganese is linked to the complex of DENG_02176 [mntA] + DENG_02177 [mntB] + DENG_02178 [mntC] (relation type not given).
  D-Glucose/D-Mannose is linked to msmX/DENG_02808 [msmX] (relation type not given).
  Adenosine/Inosine/Uridine is linked to the complex of bmpA/DENG_00148 [bmpA] + DENG_00154 [nupC] + DENG_00151 [nupA] + DENG_00152 [nupB] (relation type not given).
  Zinc cation is linked to the complex of znuC + znuB + znuA (relation type not given).
  Manganese/Zinc cation is linked to the complex of DENG_00622 [psaB] + DENG_00623 [psaC] + DENG_00624 [psaA] (relation type not given).
  Biotin is linked to bioY (relation type not given).
  Biotin is linked to the complex of cbiQ + cbiO + bioY (relation type not given).

## Genes
  modA (DENG_01559): Molybdenum ABC transporter, molybdenum-binding protein [K02020]
  modB (DENG_01560): Molybdenum ABC transporter, permease protein [K02018]
  modB (DENG_01562): Molybdenum ABC transporter, ATP-binding protein, putative [K02017; EC 7.3.2.5]
  potD (DENG_02584): Spermidine/putrescine ABC transporter, spermidine/putrescine-binding protein [K11069]
  potC (DENG_02585): Spermidine/putrescine ABC transporter, permease protein [K11070]
  potB (DENG_02586): Spermidine/putrescine ABC transporter, permease protein [K11071]
  potA (DENG_02587): Spermidine/putrescine import ATP-binding protein PotA [K11072; EC 7.6.2.11]
  proW (DENG_02576): Glycine betaine/L-proline ABC transporter, glycine betaine/L-proline-binding/permease protein [K02001, K02002]
  proV (DENG_02575): Glycine betaine/L-proline ABC transporter, ATP-binding subunit [K02000; EC 7.6.2.9]
  DENG_00704: Glycine betaine/carnitine/choline ABC transporter, glycine betaine/carnitine/choline-binding protein [K05845]
  DENG_00910: Glycine betaine/carnitine/choline ABC transporter, glycine betaine/carnitine/choline-binding protein [K05845]
  DENG_00908: Glycine betaine/carnitine/choline ABC transporter, permease protein [K05846]
  DENG_00911: Glycine betaine/carnitine/choline ABC transporter, permease protein [K05846]
  DENG_00703: Glycine betaine/carnitine/choline ABC transporter, ATP-binding protein [K05847; EC 7.6.2.9]
  DENG_00912: Glycine betaine/carnitine/choline transporter, ATP-binding protein [K05847; EC 7.6.2.9]
  msmX (DENG_00993): ABC transporter, ATP-binding/TOBE domain protein [K10112; EC 7.5.2.-]
  DENG_02808: ABC transporter, ATP-binding protein [K10112; EC 7.5.2.-]
  malE (DENG_01505): Sugar ABC transporter, sugar-binding protein [K15770]
  malF (DENG_01504): Sugar ABC transporter, permease protein [K15771]
  malG (DENG_01503): Sugar ABC transporter, permease protein [K15772]
  DENG_01379: ABC transporter, substrate-binding protein, putative [K17318]
  DENG_02270: ABC transporter, substrate-binding protein [K17318]
  DENG_01377: ABC transporter, permease protein [K17319]
  DENG_02273: ABC transporter, permease protein [K17319]
  DENG_01378: ABC transporter, permease protein [K17320]
  DENG_02272: ABC transporter, permease protein [K17320]
  DENG_00148: Basic membrane protein family [K07335]
  bmpA (DENG_00149): Basic membrane protein family [K07335]
  DENG_00152: ABC transporter, permease protein [K23535]
  DENG_00154: ABC transporter, permease protein [K23536]
  DENG_00151: ABC transporter, ATP-binding protein [K23537]
  rbsD (DENG_02843): D-ribose pyranase [K06726; EC 5.4.99.62]
  pstS (DENG_01883): Phosphate-binding protein [K02040]
  pstS (DENG_01938): Phosphate ABC transporter, phosphate-binding protein [K02040]
  pstC (DENG_01937): Phosphate ABC transporter, permease protein [K02037]
  pstA (DENG_01936): Phosphate ABC transporter, permease protein [K02038]
  pstB (DENG_01934): Phosphate import ATP-binding protein PstB 1 [K02036; EC 7.3.2.1]
  pstB (DENG_01935): Phosphate import ATP-binding protein PstB 2 [K02036; EC 7.3.2.1]
  DENG_00814: Amino acid ABC transporter, amino acid-binding/permease protein [K10036]
  DENG_00813: Amino acid ABC transporter, ATP-binding protein [K10038; EC 7.4.2.1]
  DENG_01255: Amino acid ABC transporter, amino acid-binding protein [K10039]
  DENG_01253: Amino acid ABC transporter, permease protein [K10040]
  DENG_01254: Amino acid ABC transporter, permease protein [K10040]
  DENG_01257: Amino acid ABC transporter, ATP-binding protein [K10041; EC 7.4.2.1]
  DENG_00944: Amino acid ABC transporter, amino acid-binding/permease protein [K17077]
  DENG_00941: Amino acid ABC transporter, ATP-binding protein [K23060; EC 7.4.2.1]
  DENG_00223: Amino acid ABC transporter, amino acid-binding/permease protein [K17073]
  DENG_00222: Amino acid ABC transporter, ATP-binding protein [K17076]
  metQ (DENG_02183): Lipoprotein, YaeC family [K02073]
  metQ (DENG_02467): Pheromone cOB1/lipoprotein, YaeC family [K02073]
  metQ (DENG_03092): Lipoprotein, YaeC family [K02073]
  metI (DENG_02184): ABC transporter, permease protein [K02072]
  metI (DENG_02468): ABC transporter, permease protein [K02072]
  metI (DENG_03093): ABC transporter, permease protein [K02072]
  metN (DENG_02185): Methionine import ATP-binding protein MetN 1 [K02071]
  metN (DENG_02469): Methionine import ATP-binding protein MetN 2 [K02071]
  metN (DENG_03094): ABC transporter, ATP-binding protein [K02071]
  oppA (DENG_00064): Pheromone binding protein, putative [K15580]
  DENG_00617: 5 extracellular solute-binding protein [K15580]
  DENG_00862: Pheromone binding protein, putative [K15580]
  oppA (DENG_00959): Peptide ABC transporter, peptide-binding protein [K15580]
  oppA (DENG_01196): Pheromone binding protein [K15580]
  DENG_01680: Pheromone binding protein [K15580]
  DENG_01974: Pheromone binding protein [K15580]
  DENG_02665: Pheromone binding protein [K15580]
  oppA (DENG_02926): Pheromone binding protein [K15580]
  DENG_02967: Pheromone binding protein [K15580]
  oppB (DENG_00961): Peptide ABC transporter, permease protein [K15581]
  oppC (DENG_00962): Peptide ABC transporter, permease protein [K15582]
  oppD (DENG_00964): Peptide ABC transporter, ATP-binding protein [K15583]
  oppF (DENG_00965): Peptide ABC transporter, ATP-binding protein [K10823]
  DENG_02178: Endocarditis specific antigen [K19975]
  DENG_02177: ABC transporter, permease protein [K19976]
  DENG_02176: ABC transporter, ATP-binding protein [K19973; EC 7.2.2.5]
  znuA (DENG_00055): Adhesion lipoprotein [K09815]
  znuA (DENG_03101): Adhesion lipoprotein [K09815]
  znuB (DENG_00057): ABC transporter, permease protein [K09816]
  znuC (DENG_00056): ABC transporter, ATP-binding protein [K09817; EC 7.2.2.20]
  DENG_00624: Adhesion lipoprotein [K19971]
  DENG_00623: Cation ABC transporter, permease protein [K19972]
  DENG_00622: Cationic ABC transporter, ATP-binding protein [K10830; EC 7.2.2.5]
  bioY (DENG_02958): BioY family protein [K03523]
  cbiQ (DENG_00216): Cobalt transport family protein [K16785]
  cbiQ (DENG_00627): cbiQ-like protein [K16785]
  cbiQ (DENG_02193): Cobalt transport family protein [K16785]
  cbiQ (DENG_02712): ABC superfamily ATP binding cassette transporter, permease protein [K16785]
  cbiO (DENG_00214): Energy-coupling factor transporter ATP-binding protein EcfA 1 [K16786; EC 7.-.-.-]
  cbiO (DENG_00215): Energy-coupling factor transporter ATP-binding protein EcfA 2 [K16787; EC 7.-.-.-]
  DENG_02230: ABC transporter, permease protein [K09692]
  DENG_02229: ABC transporter, ATP-binding protein [K09693; EC 7.5.2.4]
  DENG_02693: Permease protein, putative [K11632]
  DENG_02694: ABC transporter, ATP-binding protein [K11631]
  ftsX (DENG_01939): Cell division ABC transporter, permease protein FtsX, putative [K09811]
  ftsE (DENG_01940): Cell division ATP-binding protein FtsE [K09812]
  DENG_00630: ABC transporter, ATP-binding protein/permease protein [K14698; EC 7.-.-.-]
  DENG_00631: ABC transporter, ATP-binding/permease protein [K14699; EC 7.-.-.-]
  DENG_01762: ABC transporter, ATP-binding/permease protein [K18889]
  DENG_01911: ABC transporter, ATP-binding/permease protein, MDR family [K18889]
  DENG_01763: ABC transporter, ATP-binding/permease protein [K18890]
  DENG_01910: ABC transporter, ATP-binding/permease protein, MDR family [K18890]
  DENG_00841: ABC transporter, ATP-binding/permease protein [K18891]
  DENG_00842: ABC transporter, ATP-binding/permease protein [K18892]
  DENG_00998: ABC transporter, ATP-binding/permease protein [K18887]
  DENG_02277: ABC transporter, ATP-binding/permease protein [K18887]
  DENG_02532: ABC transporter, ATP-binding/permease protein [K18887]
  DENG_02822: ABC transporter, ATP-binding/permease protein [K18887]
  DENG_00997: ABC transporter, ATP-binding/permease protein [K18888]
  DENG_02278: ABC transporter, ATP-binding/permease protein [K18888]
  DENG_02531: ABC transporter, ATP-binding/permease protein [K18888]
  DENG_02821: ABC transporter, ATP-binding/permease protein [K18888]
  DENG_02159: Transport ATP-binding protein CydD, putative [K16012]
  DENG_02160: OppD [K16013]
  DENG_01575: MsrC protein, putative [K18231]
  DENG_02660: Lsa [K19350]

Name of this pathway: ABC transporters - Enterococcus faecalis DENG1
KEGG pathway efn02010
Class: Environmental Information Processing > Membrane transport
